Flagellar assembly - Ralstonia pseudosolanacearum FQY_4
KEGG pathway rse02040
Organism: Ralstonia pseudosolanacearum FQY_4 (Prokaryotes > Bacteria > Betaproteobacteria > Ralstonia)
The steps and any description are KEGG's general ones. This genome's genes are matched to them by orthology.
Class: Cellular Processes > Cell motility

Genes
- filE (F504_3943): Flagellar hook-basal body complex protein FliE [K02408]
- fliF (F504_3942): Flagellar M-ring protein FliF [K02409]
- fliG (F504_3941): Flagellar motor switch protein FliG [K02410]
- fliH (F504_3940): Flagellar assembly protein FliH [K02411]
- fliI (F504_3939): Flagellum-specific ATP synthase FliI [K02412; EC 7.4.2.8]
- filJ (F504_3938): Flagellar protein FliJ [K02413]
- fliK (F504_3937): Flagellar hook-length control protein FliK [K02414]
- fliL (F504_3953): Flagellar biosynthesis protein FliL [K02415]
- fliM (F504_3954): Flagellar motor switch protein FliM [K02416]
- fliN (F504_3955): Flagellar motor switch protein FliN [K02417]
- fliQ (F504_3956): Flagellar biosynthesis protein FliQ [K02418]
- fliP (F504_3957): Flagellar biosynthesis protein FliP [K02419]
- fliQ (F504_3958): Flagellar biosynthesis protein FliQ [K02420]
- fliR (F504_3959): Flagellar biosynthesis protein FliR [K02421]
- flgA (F504_4859): Flagellar biosynthesis protein FlhA [K02400]
- flhB (F504_4860): Flagellar biosynthesis protein FlhB [K02401]
- flgA (F504_3991): Flagellar basal-body P-ring formation protein FlgA [K02386]
- flgB (F504_3990): Flagellar basal-body rod protein FlgB [K02387]
- flgC (F504_3989): Flagellar basal-body rod protein FlgC [K02388]
- flgD (F504_3988): Flagellar basal-body rod modification protein FlgD [K02389]
- flgE (F504_3987): Flagellar hook protein FlgE [K02390]
- flgF (F504_3986): Flagellar basal-body rod protein FlgF [K02391]
- flgG (F504_3985): putative flagellar basal-body rod protein FlgG (distal rod protein) [K02392]
- flgH (F504_3984): Flagellar L-ring protein FlgH [K02393]
- flgI (F504_3983): Flagellar P-ring protein FlgI [K02394]
- flgJ (F504_3982): Flagellar protein FlgJ [peptidoglycan hydrolase] [K02395]
- flgK (F504_3981): Flagellar hook-associated protein FlgK [K02396]
- flgL (F504_3980): Flagellar hook-associated protein FlgL [K02397]
- fliA (F504_3950): Flagellin protein FliA [K02406]
- fliD (F504_3949): Flagellar hook-associated protein FliD [K02407]
- fliS (F504_3948): Flagellar biosynthesis protein FliS [K02422]
- filT (F504_2827): Flagellar biosynthesis protein FliT [K02423]
- fliT (F504_3947): Flagellar biosynthesis protein FliT [K02423]
- motA (F504_4877): Flagellar motor rotation protein MotA [K02556]
- motB (F504_4876): Flagellar motor rotation protein MotB [K02557]
- F504_3992: Negative regulator of flagellin synthesis [K02398]
- flgN (F504_3993): FlgN [K02399]
- rpoD (F504_2174): RNA polymerase sigma factor RpoD [K03086]
- flhD (F504_4879): Flagellar transcriptional activator FlhD [K02403]
- flhC (F504_4878): Flagellar transcriptional activator FlhC [K02402]
- rpoN (F504_5147): RNA polymerase sigma-54 factor RpoN [K03092]
- rpoN (F504_430): RNA polymerase sigma-54 factor RpoN [K03092]
- F504_4856: RNA polymerase sigma factor for flagellar operon [K02405]
